Lactobacillus acetotolerans strain UBA5427 (Tjmoutinho/Lactobacillus): Alanine, aspartate and glutamate metabolism
Organism: Lactobacillus acetotolerans
6 reactions and 5 genes.
The model file names no subsystems; reactions are grouped by the subsystem or pathway that their identifiers have in BiGG, VMH, KEGG or MetaCyc, so a group may be only a fragment of its pathway.

1. Succinate-semialdehyde:NADP+ oxidoreductase (rxn00509_c), EC 1.2.1.16, 1.2.1.79
   H2O + NADP + 4-Oxobutanoate -> NADPH + Succinate + 2 H+  (cytosol)
   Genes: 1600_._25_._peg_._1288

2. L-Aspartate:ammonia ligase (AMP-forming) (rxn00340_c), EC 6.3.1.1, 6.3.5.4
   ATP + NH3 + L-Aspartate -> PPi + AMP + 2 H+ + L-Asparagine  (cytosol)
   Genes: 1600_._25_._peg_._1280

3. Succinate-semialdehyde:NAD+ oxidoreductase (rxn00508_c), EC 1.2.1.16, 1.2.1.24
   H2O + NAD + 4-Oxobutanoate -> NADH + Succinate + 2 H+  (cytosol)
   Genes: 1600_._25_._peg_._1288

4. Carbon-dioxide:ammonia ligase (ADP-forming,carbamate-phosphorylating) (rxn00113_c), EC 6.3.4.16, 6.3.4.16-
   H2O + 2 ATP + CO2 + NH3 <-> 2 ADP + Phosphate + 3 H+ + Carbamoylphosphate  (cytosol)
   Genes: 1600_._25_._peg_._928

5. L-aspartate:L-glutamine amido-ligase (AMP-forming) (rxn00416_c), EC 6.3.5.4
   H2O + ATP + L-Aspartate + L-Glutamine -> PPi + AMP + L-Glutamate + 2 H+ + L-Asparagine  (cytosol)
   Genes: 1600_._25_._peg_._1247

6. L-Glutamate:ammonia ligase (ADP-forming) (rxn00187_c), EC 6.3.1.2
   ATP + NH3 + L-Glutamate -> ADP + Phosphate + L-Glutamine + H+  (cytosol)
   Genes: 1600_._25_._peg_._605